De Novo Triacylglycerol Biosynthesis TG(a-21:0/i-15:0/i-12:0) (PW148194)

Organism: Mus musculus
Category: Metabolic
Propagated by homology from PW039395

Reactions among these elements
1. Dihydroxyacetone phosphate + NADH => Glycerol 3-phosphate + NAD; enzyme: Glycerol-3-phosphate dehydrogenase [NAD(+)], cytoplasmic (Gpd1)
2. Anteisoheneicosanoyl-CoA + Glycerol 3-phosphate => Coenzyme A + LysoPA(a-21:0/0:0); enzyme: Glycerol-3-phosphate acyltransferase (Gpam)
3. LysoPA(a-21:0/0:0) + Isopentadecanoyl-CoA => Coenzyme A + PA(a-21:0/i-15:0); enzyme: 1-Acyl-sn-glycerol-3-phosphate acyltransferase (Agpat2)
4. PA(a-21:0/i-15:0) + Water => DG(a-21:0/i-15:0/0:0) + Phosphate; enzyme: Phosphatidate phosphatase (Lpin1)
5. DG(a-21:0/i-15:0/0:0) + Isododecanoyl-CoA => TG(a-21:0/i-15:0/i-12:0) + Coenzyme A; enzyme: Diacylglycerol O-acyltransferase

Proteins
Glycerol-3-phosphate dehydrogenase [NAD(+)], cytoplasmic (Gpd1, P13707)

Metabolites
Anteisoheneicosanoyl-CoA; Coenzyme A; DG(a-21:0/i-15:0/0:0); Dihydroxyacetone phosphate; Glycerol 3-phosphate; Hydrogen Ion; Isododecanoyl-CoA; Isopentadecanoyl-CoA; LysoPA(a-21:0/0:0); NAD; NADH; PA(a-21:0/i-15:0); Phosphate; TG(a-21:0/i-15:0/i-12:0); Water

Summary
A triglyceride (TG, triacylglycerol, TAG, or triacylglyceride) is an ester derived from glycerol and three fatty acids. Triglycerides are the main constituents of body fat in humans and other animals, as well as vegetable fat. They are also present in the blood to enable the bidirectional transference of adipose fat and blood glucose from the liver, and are a major component of human skin oils. (Wikipedia) De novo biosynthesis of triglycerides is also known as the phosphatidic acid pathway, and it is mainly associated with the liver and adipose tissue. All membrane-localized enzymes are coloured dark green in the image. First, dihydroxyacetone phosphate (or glycerone phosphate) from glycolysis is used by the cytosolic enzyme glycerol-3-phosphate dehydrogenase [NAD(+)] to synthesize sn-glycerol 3-phosphate. Second, the mitochondrial outer membrane enzyme glycerol-3-phosphate acyltransferase esterifies an acyl-group to the sn-1 position of sn-glycerol 3-phosphate to form 1-acyl-sn-glycerol 3-phosphate (lysophosphatidic acid or LPA). The next three steps are localized to the endoplasmic reticulum membrane. The enzyme 1-acyl-sn-glycerol-3-phosphate acyltransferase converts LPA into phosphatidic acid (1,2-diacyl-sn-glycerol 3-phosphate) by esterifying an acyl-group to the sn-2 position of the glycerol backbone. Next, magnesium-dependent phosphatidate phosphatase catalyzes the conversion of phosphatidic acid into diacylglycerol. Last, the enzyme diacylglycerol O-acyltransferase synthesizes triacylglycerol from diacylglycerol and a fatty acyl-CoA.